Butirosin and neomycin biosynthesis in Listeria monocytogenes serotype 1/2a (strain 10403S)
Subsystem of Path2Models BMID000000142411, a genome-scale metabolic model of Listeria monocytogenes serotype 1/2a (strain 10403S). It holds 3 reactions and 2 genes.
The model assigns no subsystems; reactions are grouped by the KEGG pathway of their KEGG reaction, so a group may be only a fragment of its pathway. Arrows are two-way because the pipeline did not curate directions.

1. ATP:D-glucose 6-phosphotransferase (MNXR2720_i), EC 2.7.1.1, 2.7.1.2
   H(+) + beta-D-glucose 6-phosphate(2-) + ADP <-> ATP + D-glucopyranose  (intracellular)
   Genes: LMRG_00789

2. FMNH2:NADP+ oxidoreductase (MNXR55424_i), EC 1.5.1.-, 1.5.1.29, 1.5.1.38, 1.5.1.39
   2 H(+) + flavin mononucleotide + NADPH <-> FMNH2 + NADP(+)  (intracellular)
   Genes: LMRG_01492

3. FMNH2:NAD+ oxidoreductase (MNXR55427_i), EC 1.5.1.-, 1.5.1.29, 1.5.1.39, 1.5.1.41, 1.5.1.42
   2 H(+) + NADH(2-) + flavin mononucleotide <-> FMNH2 + NAD(+)  (intracellular)
   Genes: LMRG_01492

Genes: LMRG_00789, LMRG_01492